YL31 (AGStecher/OMM12-Resource): salicin biosynthesis
Organism: Flavonifractor plautii
8 reactions and 2 genes.

- H2O + NAD + p-Hydroxybenzaldehyde <=> 2 H+ + NADH + 4-Hydroxybenzoate in the cytosol. 4-hydroxybenzaldehyde:NAD+ oxidoreductase (EC 1.2.1.28), encoded by QQR07692_1.
- H2O + NAD + Benzaldehyde <=> 2 H+ + NADH + Benzoate in the cytosol. Benzaldehyde:NAD+ oxidoreductase (EC 1.2.1.28), encoded by QQR07692_1.
- NAD + 2-phenylethanol <=> H+ + NADH + alpha-Tolualdehyde in the cytosol. Phenylethylalcohol:NAD+ oxidoreductase (EC 1.1.1.1), encoded by QQR05136_1.
- NAD + Tyrosol <=> H+ + NADH + 4-Hydroxyphenylacetaldehyde in the cytosol. 4-Hydroxyphenylethanol:NAD+ oxidoreductase (EC 1.1.1.1), encoded by QQR05136_1.
- H2O + NADP + p-Tolualdehyde <=> 2 H+ + NADPH + Toluate in the cytosol. p-Methylbenzaldehyde:NADP+ oxidoreductase (EC 1.2.1.7), encoded by QQR07692_1.
- H2O + NADP + o-Tolualdehyde <=> 2 H+ + NADPH + o-Toluate in the cytosol. rxn03934 (EC 1.2.1.7), encoded by QQR07692_1.
- H2O + NADP + m-Tolualdehyde <=> 2 H+ + NADPH + m-toluate in the cytosol. rxn03935 (EC 1.2.1.7), encoded by QQR07692_1.
- H2O + NAD + 3-Hydroxybenzaldehyde <=> 2 H+ + NADH + 3-Hydroxybenzoate in the cytosol. 3-hydroxybenzaldehyde:NAD+ oxidoreductase (EC 1.2.1.28), encoded by QQR07692_1.